Phenylalanine metabolism in Xylella fastidiosa (strain Temecula1 / ATCC 700964)
Subsystem of Path2Models BMID000000141056, a genome-scale metabolic model of Xylella fastidiosa (strain Temecula1 / ATCC 700964). It holds 16 reactions and 7 genes.
The model assigns no subsystems; reactions are grouped by the KEGG pathway of their KEGG reaction, so a group may be only a fragment of its pathway. Arrows are two-way because the pipeline did not curate directions.

1. L-Phenylalanine:2-oxoglutarate aminotransferase (MNXR32168_i), EC 2.6.1.1, 2.6.1.24, 2.6.1.42, 2.6.1.5, 2.6.1.57, 2.6.1.58, 2.6.1.60, 2.6.1.7, 2.6.1.9
   2-oxoglutarate + L-phenylalanine <=> keto-phenylpyruvate + L-glutamate  (intracellular)
   Genes: PD0026 or PD1266 or MetaCyc_GIX4_26_MONOMER

2. D-phenylalanine:acceptor oxidoreductase (deaminating) (MNXR59246_i), EC 1.4.99.1
   H2O + D-phenylalanine zwitterion + an oxidized electron acceptor <=> NH4(+) + keto-phenylpyruvate + AH2  (intracellular)
   Genes: PD1824

3. L-phenylalanine:NAD+ oxidoreductase (deaminating) (MNXR7121_i), EC 1.4.1.20, 1.4.1.9
   H2O + NAD(+) + L-phenylalanine <=> H(+) + NADH(2-) + NH4(+) + keto-phenylpyruvate  (intracellular)
   Genes: PD0026 or PD1266

4. trans-cinnamate,NADH:oxygen oxidoreductase (2,3-hydroxylating) (MNXR1169_i), EC 1.14.12.19
   H(+) + NADH(2-) + dioxygen + (2E)-3-phenylprop-2-enoate <=> (2E)-3-(cis-5,6-dihydroxycyclohexa-1,3-dien-1-yl)prop-2-enoate + NAD(+)  (intracellular)
   Genes: PD0689

5. 3-phenylpropanoate,NADH:oxygen oxidoreductase (2,3-hydroxylating) (MNXR4410_i), EC 1.14.12.19
   H(+) + NADH(2-) + 3-phenylpropionate + dioxygen <=> 3-(cis-5,6-dihydroxycyclohexa-1,3-dienyl)propanoate + NAD(+)  (intracellular)
   Genes: PD0689

6. acetaldehyde:NAD+ oxidoreductase (CoA-acetylating) (MNXR353_i), EC 1.2.1.10
   H(+) + NADH(2-) + acetyl-CoA(4-) <=> CoA + acetaldehyde + NAD(+)  (intracellular)

7. Phenylethylalcohol:NAD+ oxidoreductase (MNXR15084_i), EC 1.1.1.1, 1.1.1.90
   H(+) + NADH(2-) + phenylacetaldehyde <=> 2-phenylethanol + NAD(+)  (intracellular)
   Genes: MetaCyc_GIX4_1406_MONOMER

8. (S)-3-hydroxyacyl-CoA:NAD+ oxidoreductase (MNXR60328_i), EC 1.1.1.157, 1.1.1.35
   H(+) + NADH(2-) + 3-oxoadipyl-CoA(5-) <=> 3-hydroxyadipyl-CoA + NAD(+)  (intracellular)

9. L-Phenylalanine:oxygen oxidoreductase (deaminating) (MNXR10200_i), EC 1.4.3.2
   H2O + dioxygen + L-phenylalanine <=> NH4(+) + keto-phenylpyruvate + hydrogen peroxide  (intracellular)
   Genes: PD0026 or PD1266

10. L-phenylalanine:pyruvate aminotransferase (MNXR8072_i), EC 2.6.1.58
   pyruvate + L-phenylalanine <=> keto-phenylpyruvate + L-alanine zwitterion  (intracellular)
   Genes: PD0026 or PD1266

11. 2-oxepin-2(3H)-ylideneacetyl-CoA hydrolyase (MNXR61239_i), EC 3.7.1.16
   H2O + oxepin-CoA <=> 3-oxo-5,6-dehydrosuberyl-CoA semialdehyde  (intracellular)

12. 3-oxo-5,6-dehydrosuberyl-CoA semialdehyde:NADP+ oxidoreductase (MNXR61234_i), EC 1.17.1.7
   H2O + 3-oxo-5,6-dehydrosuberyl-CoA semialdehyde + NADP(+) <=> 2 H(+) + 3-oxo-5,6-dehydrosuberyl-CoA + NADPH  (intracellular)

13. 2-(1,2-epoxy-1,2-dihydrophenyl)acetyl-CoA isomerase (MNXR19039_i), EC 5.3.3.18
   oxepin-CoA <=> 2-(1,2-epoxy-1,2-dihydrophenyl)acetyl-CoA  (intracellular)

14. phenylacetyl-CoA:oxygen oxidoreductase (1,2-epoxidizing) (MNXR19040_i), EC 1.14.13.149
   H2O + 2-(1,2-epoxy-1,2-dihydrophenyl)acetyl-CoA + NADP(+) <=> H(+) + dioxygen + phenylacetyl-CoA(4-) + NADPH  (intracellular)

15. L-Phenylalanine:oxygen 2-oxidoreductase (decarboxylating) (MNXR59176_i), EC 1.11.1.21, 1.11.1.7
   dioxygen + L-phenylalanine <=> CO(2) + 2-phenylacetamide  (intracellular)
   Genes: PD1278

16. Phenylacetate:CoA ligase (MNXR4073_i), EC 6.2.1.-, 6.2.1.30
   diphosphate(3-) + AMP + phenylacetyl-CoA(4-) <=> CoA + ATP + phenylacetate  (intracellular)

Genes: PD0026, PD1266, MetaCyc_GIX4_26_MONOMER, PD1824, PD0689, PD1278, MetaCyc_GIX4_1406_MONOMER